One subsystem of Gordonibacter_pamelaeae_7_10_1_bT_DSM_19378 (opencobra/cobratoolbox), a genome-scale metabolic model of Gordonibacter pamelaeae: 11 reactions and 7 genes.

1. NAD kinase, EC 2.7.1.23
   NAD+ + ATP → NADP+ + H+ + ADP  (cytosol)
   Genes: 657308.3.peg.1650

2. NAD kinase (dTTP), EC 2.7.1.23
   NAD+ + dTTP → NADP+ + H+ + dTDP  (cytosol)
   Genes: 657308.3.peg.1650

3. purine-nucleoside phosphorylase, EC 2.4.2, 2.4.2.1
   phosphate + N-Ribosylnicotinamide ⇌ H+ + Nicotinamide + alpha-D-Ribose 1-phosphate  (cytosol)
   Genes: 657308.3.peg.2280

4. nicotinamidase, EC 3.5.1.19
   H2O + Nicotinamide → Ammonium + Nicotinate  (cytosol)
   Genes: 657308.3.peg.2125 or 657308.3.peg.647

5. NAPRTase, EC 2.4.2.11
   H+ + 5-Phospho-alpha-D-ribose 1-diphosphate + Nicotinate → Diphosphate + Nicotinate D-ribonucleotide  (cytosol)

6. nicotinate-nucleotide adenylyltransferase, EC 2.7.7.1, 2.7.7.18
   H+ + ATP + Nicotinate D-ribonucleotide → Diphosphate + Deamino-NAD+  (cytosol)
   Genes: 657308.3.peg.2990

7. NAD synthase (nh3), EC 6.3.1.5, 6.3.5.1
   ATP + Ammonium + Deamino-NAD+ → H+ + NAD+ + AMP + Diphosphate  (cytosol)
   Genes: 657308.3.peg.1152

8. NAD synthase (glutamine-hydrolysing), EC 6.3.5.1
   H2O + ATP + L-glutamine + Deamino-NAD+ → H+ + L-glutamate(1-) + NAD+ + AMP + Diphosphate  (cytosol)

9. Nicotinate-nucleotide dimethylbenzimidazole phosphoribosyltransferase, EC 2.4.2.21
   Nicotinate D-ribonucleotide + 5,6-Dimethylbenzimidazole → H+ + Nicotinate + N1-(5-Phospho-alpha-D-ribosyl)-5,6-dimethylbenzimidazole  (cytosol)

10. nucleotide phosphatase, EC 2.4.2.1
   H+ + Nicotinate + alpha-D-Ribose 1-phosphate ⇌ phosphate + Nicotinate D-ribonucleoside  (cytosol)
   Genes: 657308.3.peg.2280

11. Nicotinate D-ribonucleotide phosphohydrolase, EC 3.1.3.-, 3.1.3.5
   H2O + Nicotinate D-ribonucleotide → phosphate + Nicotinate D-ribonucleoside  (cytosol)
   Genes: 657308.3.peg.2242

Subsystem: NAD metabolism